One subsystem of AGORA2 Neisseria sicca 4320, a genome-scale metabolic model of Neisseria sicca 4320, version 2.01: 31 reactions and 17 genes.
Reactions are grouped by the subsystem they have in other AGORA2 strains.

reaction | equation | compartment | EC | gene rule | PMID
Glucosyltransferase IV, reversible | phosphate + Sucrose <-> D-Fructose + D-Glucose 1-phosphate | cytoplasm | 2.4.1.- | NSCA4_RS0110580 | -
3-deoxy-D-manno-octulosonic-acid 8-phosphate synthease, reversible | D-Arabinose 5-phosphate + H2O + Phosphoenolpyruvate <-> 3-Deoxy-D-manno-octulosonate 8-phosphate + phosphate | cytoplasm | 2.5.1.55 | NSCA4_RS0105290 | -
3-deoxy-manno-octulosonate-8-phosphatase | H2O + 3-Deoxy-D-manno-octulosonate 8-phosphate -> 3-Deoxy-D-manno-2-octulosonate + phosphate | cytoplasm | 3.1.3.45 | NSCA4_RS0102070 | -
3-deoxy-manno-octulosonate cytidylyltransferase | CTP + 3-Deoxy-D-manno-2-octulosonate -> CMP-3-deoxy-D-manno-octulosonate + Diphosphate | cytoplasm | 2.7.7.38 | NSCA4_RS0111195 | -
3-deoxy-D-manno-octulosonic acid transferase | CMP-3-deoxy-D-manno-octulosonate + KDO-lipid IV(A) <-> CMP + H+ + KDO(2)-lipid IV(A) | cytoplasm | 2.4.99.13 | NSCA4_RS0111305 | -
Endotoxin Synthesis (lauroyl transferase) | Dodecanoyl-ACP (n-C12:0ACP) + KDO(2)-lipid IV(A) -> acyl carrier protein + KDO(2)-lipid IV(A) with laurate | cytoplasm | 2.3.1.- | NSCA4_RS0110850 or NSCA4_RS0101630 | -
Endotoxin Synthesis (myristoyl transferase) | KDO(2)-lipid IV(A) with laurate + Myristoyl-ACP (n-C14:0ACP) -> acyl carrier protein + KDO(2)-lipid (A) | cytoplasm | 2.3.1.- | - | -
heptosyltransferase I (LPS core synthesis) | ADP-L-glycero-D-manno-heptose + KDO(2)-lipid (A) -> ADP + H+ + heptosyl-kdo2-lipidA | cytoplasm | 2.4.1.- | NSCA4_RS0103450 | -
heptosyltransferase II (LPS core synthesis) | ADP-L-glycero-D-manno-heptose + heptosyl-kdo2-lipidA -> ADP + H+ + heptosyl-heptosyl-kdo2-lipidA | cytoplasm | 2.4.1.- | NSCA4_RS0112280 | -
LPS heptose kinase I (LPS core synthesis) | ATP + heptosyl-heptosyl-kdo2-lipidA -> ADP + H+ + phospho-heptosyl-heptosyl-kdo2-lipidA | cytoplasm | 2.7.1.166 | - | -
heptosyltransferase III (LPS core synthesis) | ADP-L-glycero-D-manno-heptose + phospho-heptosyl-heptosyl-kdo2-lipidA -> ADP + H+ + heptosyl-phospho-heptosyl-heptosyl-kdo2-lipidA | cytoplasm | 2.4.1.- | NSCA4_RS0110835 | -
LPS heptose kinase II (LPS core synthesis) | ATP + heptosyl-phospho-heptosyl-heptosyl-kdo2-lipidA -> ADP + H+ + phospho-heptosyl-phospho-heptosyl-heptosyl-kdo2-lipidA | cytoplasm | 2.7.1.167 | - | -
3-deoxy-D-manno-octulosonic acid transferase III (LPS core biosynthesis) | CMP-3-deoxy-D-manno-octulosonate + phospho-heptosyl-phospho-heptosyl-heptosyl-kdo2-lipidA -> CMP + H+ + kdo-phospho-heptosyl-phospho-heptosyl-heptosyl-kdo2-lipidA | cytoplasm | 2.4.99.12 | - | -
rhamnosyltransferase I (LPS core biosynthesis) | dTDP-L-rhamnose + kdo-phospho-heptosyl-phospho-heptosyl-heptosyl-kdo2-lipidA -> dTDP + H+ + inner core oligosaccharide lipid A (E coli) | cytoplasm | 2.4.1.- | - | -
glucosyltransferase I (LPS core synthesis) | inner core oligosaccharide lipid A (E coli) + UDPglucose -> glucosyl-inner core oligosaccharide lipid A + H+ + UDP | cytoplasm | 2.4.1.- | - | -
galactosyltransferase I (LPS core synthesis) | glucosyl-inner core oligosaccharide lipid A + UDPglucose -> galactosyl-glucosyl-inner core oligosaccharide lipid A + H+ + UDP | cytoplasm | 2.4.1.- | - | -
glucosyltransferase II (LPS core synthesis) | galactosyl-glucosyl-inner core oligosaccharide lipid A + UDPglucose -> glucosyl-galactosyl-glucosyl-inner core oligosaccharide lipid A + H+ + UDP | cytoplasm | 2.4.1.- | - | -
glucosyltransferase III (LPS core synthesis) | glucosyl-galactosyl-glucosyl-inner core oligosaccharide lipid A + UDPglucose -> glucosyl-glucosyl-galactosyl-glucosyl-inner core oligosaccharide lipid A + H+ + UDP | cytoplasm | 2.4.1.- | - | -
heptosyltransferase IV (LPS core synthesis) | ADP-L-glycero-D-manno-heptose + glucosyl-glucosyl-galactosyl-glucosyl-inner core oligosaccharide lipid A -> ADP + core oligosaccharide lipid A + H+ | cytoplasm | 2.4.1.56 | - | -
3-deoxy-D-manno-octulosonic acid transferase | CMP-3-deoxy-D-manno-octulosonate + 2,3,23-Tetrakis(beta-hydroxymyristoyl)-D-glucosaminyl-1,6-beta-D-glucosamine 1,4-bisphosphate -> CMP + H+ + KDO-lipid IV(A) | cytoplasm | 2.4.99.12 | NSCA4_RS0111305 | -
sedoheptulose 7-phosphate isomerase (reversible) | Sedoheptulose 7-phosphate <-> D-Glycero-D-manno-heptose 7-phosphate | cytoplasm | 5.3.1.- | - | -
D-glycero-D-manno-heptose 7-phosphate kinase | ATP + D-Glycero-D-manno-heptose 7-phosphate -> ADP + D-Glycero-D-manno-heptose 1,7-bisphosphate + H+ | cytoplasm | 2.7.1.167, 2.7.7.70 | - | -
D-glycero-D-manno-heptose 1,7-bisphosphate phosphatase | D-Glycero-D-manno-heptose 1,7-bisphosphate + H2O -> D-Glycero-D-manno-heptose 1-phosphate + phosphate | cytoplasm | 3.1.3.82, 3.1.3.83 | NSCA4_RS0105220 | -
D-glycero-D-manno-hepose 1-phosphate adenyltransferase | ATP + D-Glycero-D-manno-heptose 1-phosphate + H+ -> ADP-D-glycero-D-manno-heptose + Diphosphate | cytoplasm | 2.7.1.167, 2.7.7.70 | - | -
ADP-D-glycero-D-manno-heptose epimerase | ADP-D-glycero-D-manno-heptose -> ADP-L-glycero-D-manno-heptose | cytoplasm | 5.1.3.20 | NSCA4_RS0111225 | -
dTDP-4-dehydrorhamnose reductase, reversible | dTDP-4-dehydro-6-deoxy-L-mannose(2-) + H+ + NADPH <-> dTDP-L-rhamnose + NADP+ | cytoplasm | 1.1.1.133 | NSCA4_RS0101685 | -
UDP-3-O-acetylglucosamine deacetylase | H2O + UDP-3-O-(3-hydroxytetradecanoyl)-N-acetylglucosamine -> Acetate + UDP-3-O-(3-hydroxytetradecanoyl)-D-glucosamine | cytoplasm | 3.5.1.108 | NSCA4_RS0104865 | -
UDP-3-O-(3-hydroxymyristoyl)glucosamine acyltransferase | (R)-3-Hydroxytetradecanoyl-[acyl-carrier protein] + UDP-3-O-(3-hydroxytetradecanoyl)-D-glucosamine -> acyl carrier protein + H+ + UDP-2,3-bis(3-hydroxytetradecanoyl)glucosamine | cytoplasm | 2.3.1.191 | NSCA4_RS0103815 | -
Lipid A disaccaride synthase | 2,3-Bis(3-hydroxytetradecanoyl)-beta-D-glucosaminyl 1-phosphate + UDP-2,3-bis(3-hydroxytetradecanoyl)glucosamine -> H+ + Lipid A Disaccharide + UDP | cytoplasm | 2.4.1.182 | NSCA4_RS0101715 | -
Tetraacyldisaccharide 4kinase | ATP + Lipid A Disaccharide -> ADP + H+ + 2,3,23-Tetrakis(beta-hydroxymyristoyl)-D-glucosaminyl-1,6-beta-D-glucosamine 1,4-bisphosphate | cytoplasm | 2.7.1.130 | - | -
UDP-sugar hydrolase | H2O + UDP-2,3-bis(3-hydroxytetradecanoyl)glucosamine -> 2 H+ + 2,3-Bis(3-hydroxytetradecanoyl)-beta-D-glucosaminyl 1-phosphate + UMP | cytoplasm | 3.6.1.45 | NSCA4_RS0111130 | -

Subsystem: Lipopolysaccharide biosynthesis